One subsystem of P1_H7 (Mvgnu/glyclact), a genome-scale metabolic model of an organism or community that the file does not name: 4 reactions and 4 genes.
The model file names no subsystems; reactions are grouped by the subsystem or pathway that their identifiers have in BiGG, VMH, KEGG or MetaCyc, so a group may be only a fragment of its pathway.

- Dodecanoyl-ACP (n-C12:0ACP) + 2 H+ + Malonyl-[acyl-carrier protein] + NADPH → Acyl carrier protein + CO2 + H2O + NADP+ + Cis-tetradec-7-enoyl-[acyl-carrier protein] (n-C14:1) in the cytosol. Fatty acid biosynthesis (n-C14:1), encoded by HAJMIJPP_01359 or HAJMIJPP_03519.
- Acetyl-CoA + 23 H+ + 8 Malonyl CoA + 16 NADPH → 8 CO2 + 9 CoA + 7 H2O + 16 NADP+ + Octadecanoate (n-C18:0) in the cytosol. B-ketoacyl synthetase (octadecanoate) (EC 2.3.1.41), encoded by HAJMIJPP_00177 and HAJMIJPP_03318.
- Acetyl-CoA + 22 H+ + 8 Malonyl CoA + 15 NADPH → 8 CO2 + 9 CoA + 7 H2O + 15 NADP+ + Octadecenoate (n-C18:1) in the cytosol. B-ketoacyl synthetase (n-C18:1), encoded by HAJMIJPP_00177 and HAJMIJPP_03318.
- Acetyl-CoA + 19 H+ + 7 Malonyl CoA + 13 NADPH → 7 CO2 + 8 CoA + 6 H2O + Hexadecenoate (n-C16:1) + 13 NADP+ in the cytosol. B-ketoacyl synthetase (n-C16:1), encoded by HAJMIJPP_00177 and HAJMIJPP_03318.

Genes: HAJMIJPP_01359, HAJMIJPP_03519, HAJMIJPP_00177, HAJMIJPP_03318

Subsystem: Fatty acid synthesis